EMBL GEMs Propionibacterium namnetense NTS 31307302: Inorganic Ion Transport and Metabolism
Organism: Propionibacterium namnetense NTS 31307302
29 reactions and 10 genes.
The model file names no subsystems; reactions are grouped by the subsystem or pathway that their identifiers have in BiGG, VMH, KEGG or MetaCyc, so a group may be only a fragment of its pathway.

1. Chloride transport out via proton antiport (2:1) (periplasm) (CLt3_2pp)
   H+ [cytosol] + 2 Chloride [periplasm] → 2 Chloride [cytosol] + H+ [periplasm]
   Genes: WP_063810706.1

2. Hydrogen sulfide oxidation (H2SO)
   Hydrogen sulfide + 2 O2 → 2 H+ + Sulfate  (cytosol)

3. Mercury (Hg+2) ABC transporter (periplasm) (HG2abcpp)
   ATP [cytosol] + H2O [cytosol] + Hg2+ [cytosol] → ADP [cytosol] + H+ [cytosol] + Phosphate [cytosol] + Hg2+ [periplasm]
   Genes: WP_063810990.1

4. Mercury (Hg+2) transport out via proton antiport (periplasm) (HG2t3pp)
   Hg2+ [cytosol] + H+ [periplasm] → H+ [cytosol] + Hg2+ [periplasm]
   Genes: WP_063811673.1

5. Manganese (Mn+2) transport out via proton antiport (periplasm) (MN2t3pp)
   Mn2+ [cytosol] + H+ [periplasm] → H+ [cytosol] + Mn2+ [periplasm]
   Genes: WP_042842691.1 or WP_063811673.1

6. Sodium proton antiporter (H:NA is 2) (periplasm) (NAt3_2pp)
   Sodium [cytosol] + 2 H+ [periplasm] → 2 H+ [cytosol] + Sodium [periplasm]
   Genes: WP_042842907.1

7. Ammonia reversible transport (periplasm) (NH4tpp)
   Ammonium [periplasm] ⇌ Ammonium [cytosol]
   Genes: none (spontaneous)

8. NO transport (diffusion) (NOtpp)
   Nitric oxide [periplasm] ⇌ Nitric oxide [cytosol]
   Genes: none (spontaneous)

9. O2 transport via diffusion (periplasm) (O2tpp)
   O2 [periplasm] ⇌ O2 [cytosol]
   Genes: none (spontaneous)

10. Cadmium (Cd+2) ABC transporter (periplasm) (CD2abcpp), EC 3.6.3.46
   ATP [cytosol] + Cadmium [cytosol] + H2O [cytosol] → ADP [cytosol] + H+ [cytosol] + Phosphate [cytosol] + Cadmium [periplasm]
   Genes: WP_063810990.1

11. Cadmium (+2) transport in via permease (no H+) (CD2tpp)
   Cadmium [periplasm] → Cadmium [cytosol]

12. Cadmium (Cd+2) transport out via proton antiport (periplasm) (CD2t3pp)
   Cadmium [cytosol] + H+ [periplasm] → H+ [cytosol] + Cadmium [periplasm]
   Genes: WP_042842691.1 or WP_063811673.1

13. Cobalt (Co+2) ABC transporter (periplasm) (COBALT2abcpp)
   ATP [cytosol] + Co2+ [cytosol] + H2O [cytosol] → ADP [cytosol] + H+ [cytosol] + Phosphate [cytosol] + Co2+ [periplasm]
   Genes: WP_063810990.1

14. Cobalt II transport via ABC system periplasm I (Cobalt2abcppI)
   ATP [cytosol] + H2O [cytosol] + Co2+ [periplasm] → ADP [cytosol] + Co2+ [cytosol] + H+ [cytosol] + Phosphate [cytosol]

15. Cobalt (Co+2) transport out via proton antiport (periplasm) (COBALT2t3pp)
   Co2+ [cytosol] + H+ [periplasm] → H+ [cytosol] + Co2+ [periplasm]
   Genes: WP_042842691.1 or WP_063811673.1

16. Copper (Cu+2) ABC transporter (periplasm) (CU2abcpp), EC 3.6.3.4
   ATP [cytosol] + Cu2+ [cytosol] + H2O [cytosol] → ADP [cytosol] + H+ [cytosol] + Phosphate [cytosol] + Cu2+ [periplasm]
   Genes: WP_063810990.1

17. Copper transport in via permease (no H+) (CU2tpp)
   Cu2+ [periplasm] → Cu2+ [cytosol]

18. Iron (II) transport via ABC system (periplasm) (FE2abcpp)
   ATP [cytosol] + H2O [cytosol] + Fe2+ [periplasm] → ADP [cytosol] + Fe2+ [cytosol] + H+ [cytosol] + Phosphate [cytosol]
   Genes: WP_063811099.1

19. Iron (Fe+2) transport out via proton antiport (periplasm) (FE2t3pp)
   Fe2+ [cytosol] + H+ [periplasm] → H+ [cytosol] + Fe2+ [periplasm]
   Genes: WP_063811673.1

20. Iron (II) transport in via proton symport (periplasm) (FE2t2pp)
   Fe2+ [periplasm] + H+ [periplasm] → Fe2+ [cytosol] + H+ [cytosol]
   Genes: WP_081474502.1

21. Ferroxidase (FEROpp), EC 1.16.3.1
   4 Fe2+ + 4 H+ + O2 → 4 Fe3+ + 2 H2O  (periplasm)

22. Potassium transport in via proton symport (periplasm) (Kt2pp)
   H+ [periplasm] + Potassium [periplasm] → H+ [cytosol] + Potassium [cytosol]
   Genes: WP_063811209.1 or WP_063811815.1 or WP_081474420.1

23. Potassium transport out via proton antiport (periplasm) (Kt3pp)
   Potassium [cytosol] + H+ [periplasm] → H+ [cytosol] + Potassium [periplasm]
   Genes: WP_063811209.1

24. Nickle (Ni+2) ABC transporter (periplasm) (NI2abcpp), EC 3.6.3.24
   ATP [cytosol] + H2O [cytosol] + Nickel [cytosol] → ADP [cytosol] + H+ [cytosol] + Phosphate [cytosol] + Nickel [periplasm]
   Genes: WP_063810990.1

25. Nickel (+2) transport in via permease (no H+) (NI2tpp)
   Nickel [periplasm] → Nickel [cytosol]

26. Nickle (Ni+2) transport out via proton antiport (periplasm) (NI2t3pp)
   Nickel [cytosol] + H+ [periplasm] → H+ [cytosol] + Nickel [periplasm]
   Genes: WP_042842691.1 or WP_063811673.1

27. Zinc (Zn+2) ABC transporter, efflux (periplasm) (ZN2abcpp), EC 3.6.3.5
   ATP [cytosol] + H2O [cytosol] + Zinc [cytosol] → ADP [cytosol] + H+ [cytosol] + Phosphate [cytosol] + Zinc [periplasm]
   Genes: WP_063810990.1

28. Zinc transport in via permease (no H+) (ZN2tpp)
   Zinc [periplasm] → Zinc [cytosol]

29. Zinc (Zn+2) transport out via proton antiport (periplasm) (ZN2t3pp)
   Zinc [cytosol] + H+ [periplasm] → H+ [cytosol] + Zinc [periplasm]
   Genes: WP_042842691.1 or WP_063811673.1